One subsystem of 1950400.0 (lanl/friendlyNets), a genome-scale metabolic model of Bacteroidales bacterium UBA1232: 12 reactions and 12 genes.
The model file names no subsystems; reactions are grouped by the subsystem or pathway that their identifiers have in BiGG, VMH, KEGG or MetaCyc, so a group may be only a fragment of its pathway.

1. 5-Amino-2-oxopentanoate:2-oxoglutarate aminotransferase, EC 2.6.1.9
   2-Oxoglutarate + L-histidinol-phosphate ⇌ imidazole acetol-phosphate + L-Glutamate  (cytosol)
   Genes: MDA3823002.1

2. 5-Formiminotetrahydrofolate:L-glutamate N-formiminotransferase, EC 2.1.2.5
   L-Glutamate + 5-Formiminotetrahydrofolate ⇌ Tetrahydrofolate + N-Formimino-L-glutamate  (cytosol)
   Genes: MDA3821467.1 or MDA3821467.1

3. 1-(5-phospho-D-ribosyl)-ATP:diphosphate phospho-alpha-D-ribosyl-transferase, EC 2.4.2.17
   ATP + PRPP → Phosphoribosyl-ATP + PPi + H+  (cytosol)
   Genes: MDA3823000.1

4. L-Histidinol-phosphate phosphohydrolase, EC 3.1.3.15
   H2O + L-histidinol-phosphate → L-Histidinol + Phosphate  (cytosol)
   Genes: MDA3821392.1

5. L-Histidinol:NAD+ oxidoreductase, EC 1.1.1.23
   NAD + L-Histidinol ⇌ L-Histidinal + NADH + H+  (cytosol)
   Genes: MDA3822472.1 or MDA3823001.1

6. L-Histidinal:NAD+ oxidoreductase, EC 1.1.1.23
   H2O + NAD + L-Histidinal → NADH + 2 H+ + L-Histidine  (cytosol)
   Genes: MDA3822472.1 or MDA3823001.1

7. L-histidine ammonia-lyase (urocanate-forming), EC 4.3.1.3
   L-Histidine → Urocanate + NH3  (cytosol)
   Genes: MDA3822280.1

8. 4,5-Dihydro-4-oxo-5-imidazolepropanoate hydro-lyase, EC 4.2.1.49
   H+ + 4-Imidazolone-5-propanoate ⇌ H2O + Urocanate  (cytosol)
   Genes: MDA3822622.1 or MDA3823828.1

9. N-(5'-Phospho-D-ribosylformimino)-5-amino-1- (5''-phospho-D-ribosyl)-4-imidazolecarboxamide ketol-isomerase, EC 5.3.1.16
   phosphoribosylformiminoaicar-phosphate + H+ ⇌ phosphoribulosylformimino-AICAR-phosphate  (cytosol)
   Genes: MDA3821391.1

10. 4-imidazolone-5-propanoate amidohydrolase, EC 3.5.2.7
   4-Imidazolone-5-propanoate + H2O + H+ → N-Formimino-L-glutamate  (cytosol)
   Genes: MDA3821468.1

11. Imidazole acetaldehyde:NAD+ oxidoreductase, EC 1.2.1.3
   Imidazole acetaldehyde + H2O + NAD → 4-Imidazoleacetate + NADH + 2 H+  (cytosol)
   Genes: MDA3824290.1

12. D-erythro-1-(Imidazol-4-yl)glycerol 3-phosphate hydro-lyase, EC 4.2.1.19
   D-erythro-imidazol-glycerol-phosphate → H2O + imidazole acetol-phosphate  (cytosol)
   Genes: MDA3821392.1

Genes: MDA3823002.1, MDA3822280.1, MDA3823000.1, MDA3821392.1, MDA3822472.1, MDA3823001.1, MDA3821391.1, MDA3821468.1, MDA3824290.1, MDA3822622.1, MDA3823828.1, MDA3821467.1

Subsystem: Histidine metabolism